Histidine metabolism in Prochlorococcus marinus (strain MIT 9215)
Subsystem of Path2Models BMID000000141298, a genome-scale metabolic model of Prochlorococcus marinus (strain MIT 9215). It holds 10 reactions and 10 genes.
The model assigns no subsystems; reactions are grouped by the KEGG pathway of their KEGG reaction, so a group may be only a fragment of its pathway. Arrows are two-way because the pipeline did not curate directions.

1. 1-(5-phospho-D-ribosyl)-ATP:diphosphate phospho-alpha-D-ribosyl-transferase, EC 2.4.2.17
   ATP + 5-phosphoribosyl diphosphate <=> diphosphate(3-) + 1-(5-phospho-D-ribosyl)-ATP  (intracellular)
   Genes: P9215_06411 or P9215_09921

2. Phosphoribosyl-ATP pyrophosphohydrolase, EC 3.6.1.31
   H(+) + diphosphate(3-) + 1-(5-phosphoribosyl)-5'-AMP <=> 1-(5-phospho-D-ribosyl)-ATP + H2O  (intracellular)
   Genes: P9215_06601

3. 5-Amino-2-oxopentanoate:2-oxoglutarate aminotransferase, EC 2.6.1.9
   3-(imidazol-4-yl)-2-oxopropyl phosphate(2-) + L-glutamate <=> L-histidinol phosphate(1-) + 2-oxoglutarate  (intracellular)
   Genes: P9215_02041

4. D-erythro-1-(Imidazol-4-yl)glycerol 3-phosphate hydro-lyase, EC 4.2.1.19
   3-(imidazol-4-yl)-2-oxopropyl phosphate(2-) + H2O <=> D-erythro-1-(imidazol-4-yl)glycerol 3-phosphate(2-)  (intracellular)
   Genes: P9215_03061

5. R04558, EC 2.4.2.-, 4.1.3.-
   H(+) + D-erythro-1-(imidazol-4-yl)glycerol 3-phosphate(2-) + 5-amino-1-(5-phospho-D-ribosyl)imidazole-4-carboxamide(2-) + L-glutamate <=> 5-[(5-phospho-1-deoxy-D-ribulos-1-ylimino)methylamino]-1-(5-phospho-D-ribosyl)imidazole-4-carboxamide + L-glutamine zwitterion  (intracellular)
   Genes: P9215_05091 or P9215_11951

6. N-(5'-Phospho-D-ribosylformimino)-5-amino-1- (5''-phospho-D-ribosyl)-4-imidazolecarboxamide ketol-isomerase, EC 5.3.1.16
   1-(5-phospho-D-ribosyl)-5-[(5-phospho-D-ribosylamino)methylideneamino]imidazole-4-carboxamide(4-) <=> 5-[(5-phospho-1-deoxy-D-ribulos-1-ylimino)methylamino]-1-(5-phospho-D-ribosyl)imidazole-4-carboxamide  (intracellular)
   Genes: P9215_08911

7. 1-(5-phospho-D-ribosyl)-AMP 1,6-hydrolase, EC 3.5.4.19
   1-(5-phospho-D-ribosyl)-5-[(5-phospho-D-ribosylamino)methylideneamino]imidazole-4-carboxamide(4-) <=> 1-(5-phosphoribosyl)-5'-AMP + H2O  (intracellular)
   Genes: P9215_06601

8. N-Formyl-L-aspartate amidohydrolase, EC 3.5.1.15, 3.5.1.8
   H2O + N-formyl-L-aspartate(2-) <=> formate + L-aspartate(1-)  (intracellular)
   Genes: P9215_02421

9. L-histidinal:NAD+ oxidoreductase, EC 1.1.1.23
   H2O + L-histidinal + NAD(+) <=> 2 H(+) + NADH(2-) + L-histidine zwitterion  (intracellular)
   Genes: P9215_17571

10. L-Histidinol:NAD+ oxidoreductase, EC 1.1.1.23
   H(+) + NADH(2-) + L-histidinal <=> L-histidinol(1+) + NAD(+)  (intracellular)
   Genes: P9215_17571

Genes: P9215_06411, P9215_09921, P9215_17571, P9215_02041, P9215_03061, P9215_08911, P9215_06601, P9215_05091, P9215_11951, P9215_02421